AGORA2 Porphyromonas uenonis 60 3: Transport, periplasmatic
Organism: Porphyromonas uenonis 60 3
196 reactions.
Reactions are grouped by the subsystem they have in other AGORA2 strains.

1. 2-Demethylmenaquinone 8 diffusion extracellular to periplasm
   2-Demethylmenaquinone 8 [extracellular] ⇌ 2-Demethylmenaquinone 8 [periplasm]

2. 2-Demethylmenaquinone 8 uptake via ABC transporter, periplasmatic
   2-Demethylmenaquinone 8 [periplasm] + ATP [cytoplasm] + H2O [cytoplasm] → 2-Demethylmenaquinone 8 [cytoplasm] + ADP [cytoplasm] + H+ [cytoplasm] + phosphate [cytoplasm]

3. 3-methyl-2-oxopentanoate diffusion extracellular to periplasm
   3-methyl-2-oxopentanoate [extracellular] ⇌ 3-methyl-2-oxopentanoate [periplasm]

4. 3-Methyl-2-oxopentanoate transport via proton symport reversible, periplasmatic
   3-methyl-2-oxopentanoate [periplasm] + H+ [periplasm] ⇌ 3-methyl-2-oxopentanoate [cytoplasm] + H+ [cytoplasm]

5. 4-Aminobutanoate diffusion extracellular to periplasm
   4-Aminobutanoate [extracellular] ⇌ 4-Aminobutanoate [periplasm]

6. Transport of 4-Aminobutyrate  via Proton Symport, Reversible, periplasmatic
   4-Aminobutanoate [periplasm] + H+ [periplasm] ⇌ 4-Aminobutanoate [cytoplasm] + H+ [cytoplasm]

7. 4-Aminobenzoate diffusion extracellular to periplasm
   4-Aminobenzoate [extracellular] ⇌ 4-Aminobenzoate [periplasm]

8. 4-aminobenzoic acid transport via proton symport, periplasmatic
   4-Aminobenzoate [periplasm] + H+ [periplasm] → 4-Aminobenzoate [cytoplasm] + H+ [cytoplasm]

9. 7-Aminoclonazepam diffusion extracellular to periplasm
   7-Aminoclonazepam [extracellular] ⇌ 7-Aminoclonazepam [periplasm]

10. 7-Aminoclonazepam transport, reversible, hypothetical reaction, periplasmatic
   7-Aminoclonazepam [periplasm] ⇌ 7-Aminoclonazepam [cytoplasm]

11. N-acetyl-D-glucosamine diffusion extracellular to periplasm
   N-acetyl-D-glucosamine [extracellular] ⇌ N-acetyl-D-glucosamine [periplasm]

12. N-Acetyl-D-glucosamine transport via PEP:Pyr PTS, periplasmatic
   N-acetyl-D-glucosamine [periplasm] + Phosphoenolpyruvate [cytoplasm] → N-acetyl-D-glucosamine 6-phosphate(2-) [cytoplasm] + Pyruvate [cytoplasm]

13. acetate diffusion extracellular to periplasm
   Acetate [extracellular] ⇌ Acetate [periplasm]

14. acetate transporter, periplasmatic
   Acetate [periplasm] ⇌ Acetate [cytoplasm]

15. Adenosine diffusion extracellular to periplasm
   Adenosine [extracellular] ⇌ Adenosine [periplasm]

16. Adenosine Transport Cnt3, periplasmatic
   Adenosine [periplasm] + H+ [periplasm] ⇌ Adenosine [cytoplasm] + H+ [cytoplasm]

17. Adenosylcobalamin diffusion extracellular to periplasm
   Adenosylcobalamin [extracellular] ⇌ Adenosylcobalamin [periplasm]

18. Adenosylcobalamin transport via ABC system, periplasmatic
   Adenosylcobalamin [periplasm] + ATP [cytoplasm] + H2O [cytoplasm] → Adenosylcobalamin [cytoplasm] + ADP [cytoplasm] + H+ [cytoplasm] + phosphate [cytoplasm]

19. L-alanine diffusion extracellular to periplasm
   L-alanine [extracellular] ⇌ L-alanine [periplasm]

20. L-Alanine Reversible Transport via Proton Symport, periplasmatic
   L-alanine [periplasm] + H+ [periplasm] ⇌ L-alanine [cytoplasm] + H+ [cytoplasm]

21. 7-Amino Nitrozepam diffusion extracellular to periplasm
   7-Amino Nitrozepam [extracellular] ⇌ 7-Amino Nitrozepam [periplasm]

22. 7-Amino Nitrozepam transport, reversible, hypothetical reaction, periplasmatic
   7-Amino Nitrozepam [periplasm] ⇌ 7-Amino Nitrozepam [cytoplasm]

23. D-Arabinose diffusion extracellular to periplasm
   D-Arabinose [extracellular] ⇌ D-Arabinose [periplasm]

24. D-Arabinose transport via proton symport, periplasmatic
   D-Arabinose [periplasm] + H+ [periplasm] ⇌ D-Arabinose [cytoplasm] + H+ [cytoplasm]

25. L-arginine diffusion extracellular to periplasm
   L-arginine [extracellular] ⇌ L-arginine [periplasm]

26. L arginine transport in via proton symport, periplasmatic
   L-arginine [periplasm] + H+ [periplasm] → L-arginine [cytoplasm] + H+ [cytoplasm]

27. L-asparagine diffusion extracellular to periplasm
   L-asparagine [extracellular] ⇌ L-asparagine [periplasm]

28. L-asparagine reversible transport via proton symport, periplasmatic
   L-asparagine [periplasm] + H+ [periplasm] ⇌ L-asparagine [cytoplasm] + H+ [cytoplasm]

29. Brivudine diffusion extracellular to periplasm
   Brivudine [extracellular] ⇌ Brivudine [periplasm]

30. Brivudine transport in via proton symport, periplasmatic
   Brivudine [periplasm] + H+ [periplasm] → Brivudine [cytoplasm] + H+ [cytoplasm]

31. butyrate diffusion extracellular to periplasm
   Butyrate [extracellular] ⇌ Butyrate [periplasm]

32. Butyrate Transport via Proton Symport, Reversible, periplasmatic
   Butyrate [periplasm] + H+ [periplasm] ⇌ Butyrate [cytoplasm] + H+ [cytoplasm]

33. (E)-5-(2-Bromovinyl)Uracil export, periplasmatic
   (E)-5-(2-Bromovinyl)Uracil [cytoplasm] → (E)-5-(2-Bromovinyl)Uracil [periplasm]

34. (E)-5-(2-Bromovinyl)Uracil diffusion extracellular to periplasm
   (E)-5-(2-Bromovinyl)Uracil [extracellular] ⇌ (E)-5-(2-Bromovinyl)Uracil [periplasm]

35. calcium(2+) diffusion extracellular to periplasm, EC 3.6.3.8
   calcium(2+) [extracellular] ⇌ calcium(2+) [periplasm]

36. Calcium transport via proton antiport, irreversible, periplasmatic
   calcium(2+) [periplasm] + H+ [cytoplasm] → calcium(2+) [cytoplasm] + H+ [periplasm]

37. Cob(I)alamin diffusion extracellular to periplasm
   Cob(I)alamin [extracellular] ⇌ Cob(I)alamin [periplasm]

38. Cob(1)alamin transport via ABC system, periplasmatic, EC 3.6.3.33
   ATP [cytoplasm] + Cob(I)alamin [periplasm] + H2O [cytoplasm] → ADP [cytoplasm] + Cob(I)alamin [cytoplasm] + H+ [cytoplasm] + phosphate [cytoplasm]

39. Cob(II)alamin diffusion extracellular to periplasm
   Cob(II)alamin [extracellular] ⇌ Cob(II)alamin [periplasm]

40. Cob(II)alamin transport via ABC system, periplasmatic
   ATP [cytoplasm] + Cob(II)alamin [periplasm] + H2O [cytoplasm] → ADP [cytoplasm] + Cob(II)alamin [cytoplasm] + H+ [cytoplasm] + phosphate [cytoplasm]

41. cadmium transport out via ABC system, periplasmatic
   ATP [cytoplasm] + Cadmium [cytoplasm] + H2O [cytoplasm] → ADP [cytoplasm] + Cadmium [periplasm] + H+ [cytoplasm] + phosphate [cytoplasm]

42. Cadmium diffusion extracellular to periplasm
   Cadmium [extracellular] ⇌ Cadmium [periplasm]

43. L-cysteinylglycine diffusion extracellular to periplasm
   L-cysteinylglycine [extracellular] ⇌ L-cysteinylglycine [periplasm]

44. Cys-Gly Transport in via Proton Symport, periplasmatic
   L-cysteinylglycine [periplasm] + 2 H+ [periplasm] → L-cysteinylglycine [cytoplasm] + 2 H+ [cytoplasm]

45. Chloramphenicol diffusion extracellular to periplasm
   Chloramphenicol [extracellular] ⇌ Chloramphenicol [periplasm]

46. Chloramphenicol transport, reversible, hypothetical reaction, periplasmatic
   Chloramphenicol [periplasm] ⇌ Chloramphenicol [cytoplasm]

47. Chloride diffusion extracellular to periplasm
   Chloride [extracellular] ⇌ Chloride [periplasm]

48. Major Facilitator(MFS) TCDB:2.A.1.14.6, periplasmatic
   Chloride [periplasm] ⇌ Chloride [cytoplasm]

49. carbon dioxide diffusion extracellular to periplasm
   CO2 [extracellular] ⇌ CO2 [periplasm]

50. CO2 Transporter via Diffusion, periplasmatic
   CO2 [periplasm] ⇌ CO2 [cytoplasm]

51. Co2+ diffusion extracellular to periplasm
   Co2+ [extracellular] ⇌ Co2+ [periplasm]

52. Cobalt transport via ABC system, periplasmatic
   ATP [cytoplasm] + Co2+ [periplasm] + H2O [cytoplasm] → ADP [cytoplasm] + Co2+ [cytoplasm] + H+ [cytoplasm] + phosphate [cytoplasm]

53. chromate transport out via proton antiport, periplasmatic
   chromate [cytoplasm] + H+ [periplasm] ⇌ chromate [periplasm] + H+ [cytoplasm]

54. chromate diffusion extracellular to periplasm
   chromate [extracellular] ⇌ chromate [periplasm]

55. Cu2+ diffusion extracellular to periplasm
   Cu2+ [extracellular] ⇌ Cu2+ [periplasm]

56. Copper transport via ABC system, periplasmatic
   ATP [cytoplasm] + Cu2+ [periplasm] + H2O [cytoplasm] → ADP [cytoplasm] + Cu2+ [cytoplasm] + H+ [cytoplasm] + phosphate [cytoplasm]

57. Copper export via ATPase, periplasmatic
   ATP [cytoplasm] + Cu2+ [cytoplasm] + H2O [cytoplasm] → ADP [cytoplasm] + Cu2+ [periplasm] + H+ [cytoplasm] + phosphate [cytoplasm]

58. Cytidine diffusion extracellular to periplasm
   Cytidine [extracellular] ⇌ Cytidine [periplasm]

59. Cytidine Transport in via Proton Symport, Reversible, periplasmatic
   Cytidine [periplasm] + H+ [periplasm] ⇌ Cytidine [cytoplasm] + H+ [cytoplasm]

60. Clonazepam diffusion extracellular to periplasm
   Clonazepam [extracellular] ⇌ Clonazepam [periplasm]

61. Clonazepam transport, reversible, hypothetical reaction, periplasmatic
   Clonazepam [periplasm] ⇌ Clonazepam [cytoplasm]

62. 2-deoxyadenosine diffusion extracellular to periplasm
   2-deoxyadenosine [extracellular] ⇌ 2-deoxyadenosine [periplasm]

63. deoxyadenosine transport in via proton symport reversible, periplasmatic
   2-deoxyadenosine [periplasm] + H+ [periplasm] ⇌ 2-deoxyadenosine [cytoplasm] + H+ [cytoplasm]

64. Deoxycytidine diffusion extracellular to periplasm
   Deoxycytidine [extracellular] ⇌ Deoxycytidine [periplasm]

65. deoxycytidine transport in via proton symport reversible, periplasmatic
   Deoxycytidine [periplasm] + H+ [periplasm] ⇌ Deoxycytidine [cytoplasm] + H+ [cytoplasm]

66. Gemcitabine diffusion extracellular to periplasm
   Gemcitabine [extracellular] ⇌ Gemcitabine [periplasm]

67. Gemcitabine (2,2-difluorodeoxycytidine) Purine nucleoside ABC transporter, periplasmatic
   ATP [cytoplasm] + Gemcitabine [periplasm] + H2O [cytoplasm] → ADP [cytoplasm] + Gemcitabine [cytoplasm] + H+ [cytoplasm] + phosphate [cytoplasm]

68. 2,2-Difluorodeoxyuridine export, periplasmatic
   2,2-Difluorodeoxyuridine [cytoplasm] → 2,2-Difluorodeoxyuridine [periplasm]

69. 2,2-Difluorodeoxyuridine diffusion extracellular to periplasm
   2,2-Difluorodeoxyuridine [extracellular] ⇌ 2,2-Difluorodeoxyuridine [periplasm]

70. Deoxyguanosine diffusion extracellular to periplasm
   Deoxyguanosine [extracellular] ⇌ Deoxyguanosine [periplasm]

71. deoxyguanosine transport in via proton symport, periplasmatic
   Deoxyguanosine [periplasm] + H+ [periplasm] → Deoxyguanosine [cytoplasm] + H+ [cytoplasm]

72. Deoxyinosine diffusion extracellular to periplasm
   Deoxyinosine [extracellular] ⇌ Deoxyinosine [periplasm]

73. deoxyinosine transport in via proton symport, periplasmatic
   Deoxyinosine [periplasm] + H+ [periplasm] → Deoxyinosine [cytoplasm] + H+ [cytoplasm]

74. Deoxyuridine diffusion extracellular to periplasm
   Deoxyuridine [extracellular] ⇌ Deoxyuridine [periplasm]

75. deoxyuridine transport in via proton symport, periplasmatic
   Deoxyuridine [periplasm] + H+ [periplasm] → Deoxyuridine [cytoplasm] + H+ [cytoplasm]

76. Fe2+ diffusion extracellular to periplasm
   Fe2+ [extracellular] ⇌ Fe2+ [periplasm]

77. iron (II) transport via ABC system, periplasmatic
   ATP [cytoplasm] + Fe2+ [periplasm] + H2O [cytoplasm] → ADP [cytoplasm] + Fe2+ [cytoplasm] + H+ [cytoplasm] + phosphate [cytoplasm]

78. Fe3+ diffusion extracellular to periplasm
   Fe3+ [extracellular] ⇌ Fe3+ [periplasm]

79. iron (III) transport via ABC system, periplasmatic, EC 3.6.3.30
   ATP [cytoplasm] + Fe3+ [periplasm] + H2O [cytoplasm] → ADP [cytoplasm] + Fe3+ [cytoplasm] + H+ [cytoplasm] + phosphate [cytoplasm]

80. Formate diffusion extracellular to periplasm
   Formate [extracellular] ⇌ Formate [periplasm]

81. formate transport via diffusion, periplasmatic
   Formate [periplasm] ⇌ Formate [cytoplasm]

82. Fumarate diffusion extracellular to periplasm
   Fumarate [extracellular] ⇌ Fumarate [periplasm]

83. fumarate irreversible transport via symport, periplasmatic
   Fumarate [periplasm] + H+ [periplasm] → Fumarate [cytoplasm] + H+ [cytoplasm]

84. glycolaldehyde diffusion extracellular to periplasm
   glycolaldehyde [extracellular] ⇌ glycolaldehyde [periplasm]

85. Glycoaldehydye reversible transport, periplasmatic
   glycolaldehyde [periplasm] ⇌ glycolaldehyde [cytoplasm]

86. Glycerol diffusion extracellular to periplasm
   Glycerol [extracellular] ⇌ Glycerol [periplasm]

87. Glycerol Transport via Channel, periplasmatic
   Glycerol [cytoplasm] ⇌ Glycerol [periplasm]

88. Guanosine diffusion extracellular to periplasm
   Guanosine [extracellular] ⇌ Guanosine [periplasm]

89. Guanosine Transport in via Proton Symport Reversible, periplasmatic
   Guanosine [periplasm] + H+ [periplasm] ⇌ Guanosine [cytoplasm] + H+ [cytoplasm]

90. Oxidized glutathione diffusion extracellular to periplasm
   Oxidized glutathione [extracellular] ⇌ Oxidized glutathione [periplasm]

91. oxidized glutathione irreversible uniport, periplasmatic
   Oxidized glutathione [periplasm] → Oxidized glutathione [cytoplasm]

92. Guanine diffusion extracellular to periplasm
   Guanine [extracellular] ⇌ Guanine [periplasm]

93. guanine transport in via proton symport, periplasmatic
   Guanine [periplasm] + H+ [periplasm] → Guanine [cytoplasm] + H+ [cytoplasm]

94. Water diffusion extracellular to periplasm
   H2O [extracellular] ⇌ H2O [periplasm]

95. H2O Transport via Diffusion, periplasmatic
   H2O [periplasm] ⇌ H2O [cytoplasm]

96. Mercury (Hg+2) ABC transporter, periplasmatic
   ATP [cytoplasm] + H2O [cytoplasm] + Hg2+ [cytoplasm] → ADP [cytoplasm] + H+ [cytoplasm] + Hg2+ [periplasm] + phosphate [cytoplasm]

97. Hg2+ diffusion extracellular to periplasm
   Hg2+ [extracellular] ⇌ Hg2+ [periplasm]

98. L-histidine diffusion extracellular to periplasm
   L-histidine [extracellular] ⇌ L-histidine [periplasm]

99. L-histidine reversible transport via proton symport, periplasmatic
   H+ [periplasm] + L-histidine [periplasm] ⇌ H+ [cytoplasm] + L-histidine [cytoplasm]

100. proton diffusion extracellular to periplasm
   H+ [extracellular] ⇌ H+ [periplasm]

101. Indole diffusion extracellular to periplasm
   Indole [extracellular] ⇌ Indole [periplasm]

102. Indole transport via proton symport, reversible, periplasmatic
   H+ [periplasm] + Indole [periplasm] ⇌ H+ [cytoplasm] + Indole [cytoplasm]

103. Inosine diffusion extracellular to periplasm
   Inosine [extracellular] ⇌ Inosine [periplasm]

104. Inosine Transport in via Proton Symport, Reversible, periplasmatic
   H+ [periplasm] + Inosine [periplasm] ⇌ H+ [cytoplasm] + Inosine [cytoplasm]

105. Isobutyrate, 2-Methylpropanoate diffusion extracellular to periplasm
   Isobutyrate, 2-Methylpropanoate [extracellular] ⇌ Isobutyrate, 2-Methylpropanoate [periplasm]

106. Isobutyrate transport via proton symport, periplasmatic
   H+ [periplasm] + Isobutyrate, 2-Methylpropanoate [periplasm] ⇌ H+ [cytoplasm] + Isobutyrate, 2-Methylpropanoate [cytoplasm]

107. Isocaproate diffusion extracellular to periplasm
   Isocaproate [extracellular] ⇌ Isocaproate [periplasm]

108. Isocaproate transport via proton symport, periplasmatic
   H+ [periplasm] + Isocaproate [periplasm] ⇌ H+ [cytoplasm] + Isocaproate [cytoplasm]

109. Isovalerate, 3-Methylbutanoate diffusion extracellular to periplasm
   Isovalerate, 3-Methylbutanoate [extracellular] ⇌ Isovalerate, 3-Methylbutanoate [periplasm]

110. Isovalerate transport via proton symport, periplasmatic
   H+ [periplasm] + Isovalerate, 3-Methylbutanoate [periplasm] ⇌ H+ [cytoplasm] + Isovalerate, 3-Methylbutanoate [cytoplasm]

111. potassium diffusion extracellular to periplasm
   potassium [extracellular] ⇌ potassium [periplasm]

112. potassium transport via uniport reversible (facilitated diffusion), periplasmatic
   potassium [periplasm] ⇌ potassium [cytoplasm]

113. potassium proton antiporter irreversible, periplasmatic
   H+ [periplasm] + potassium [cytoplasm] → H+ [cytoplasm] + potassium [periplasm]

114. ZN2t4, periplasmatic
   H+ [periplasm] + potassium [periplasm] + Zinc [cytoplasm] ⇌ H+ [cytoplasm] + potassium [cytoplasm] + Zinc [periplasm]

115. Zinc diffusion extracellular to periplasm
   Zinc [extracellular] ⇌ Zinc [periplasm]

116. L-leucine diffusion extracellular to periplasm
   L-leucine [extracellular] ⇌ L-leucine [periplasm]

117. L-leucine reversible transport via proton symport, periplasmatic
   H+ [periplasm] + L-leucine [periplasm] ⇌ H+ [cytoplasm] + L-leucine [cytoplasm]

118. L-lysine diffusion extracellular to periplasm
   L-lysine [extracellular] ⇌ L-lysine [periplasm]

119. L-lysine reversible transport via proton symport, periplasmatic
   H+ [periplasm] + L-lysine [periplasm] ⇌ H+ [cytoplasm] + L-lysine [cytoplasm]

120. methanol diffusion extracellular to periplasm
   methanol [extracellular] ⇌ methanol [periplasm]

121. Methanol Diffusion, periplasmatic
   methanol [periplasm] ⇌ methanol [cytoplasm]

122. L-methionine diffusion extracellular to periplasm
   L-methionine [extracellular] ⇌ L-methionine [periplasm]

123. L-methionine reversible transport via proton symport, periplasmatic
   H+ [periplasm] + L-methionine [periplasm] ⇌ H+ [cytoplasm] + L-methionine [cytoplasm]

124. magnesium diffusion extracellular to periplasm
   magnesium [extracellular] ⇌ magnesium [periplasm]

125. magnesium transport via ABC system, periplasmatic
   ATP [cytoplasm] + H2O [cytoplasm] + magnesium [periplasm] → ADP [cytoplasm] + H+ [cytoplasm] + magnesium [cytoplasm] + phosphate [cytoplasm]

126. Menaquinone Secretion/ Uptake (Menaquinone 8), periplasmatic
   Menaquinone 8 [cytoplasm] ⇌ Menaquinone 8 [periplasm]

127. Menaquinone 8 diffusion extracellular to periplasm
   Menaquinone 8 [extracellular] ⇌ Menaquinone 8 [periplasm]

128. Mn2+ diffusion extracellular to periplasm
   Mn2+ [extracellular] ⇌ Mn2+ [periplasm]

129. manganese transport in via proton symport, periplasmatic
   H+ [periplasm] + Mn2+ [periplasm] → H+ [cytoplasm] + Mn2+ [cytoplasm]

130. Sodium diffusion extracellular to periplasm
   Sodium [extracellular] ⇌ Sodium [periplasm]

131. Sodium Proton Antiporter (H:Na Is 1:1), periplasmatic
   H+ [periplasm] + Sodium [cytoplasm] ⇌ H+ [cytoplasm] + Sodium [periplasm]

132. Nicotinamide transport by proton symport reversible, periplasmatic
   H+ [cytoplasm] + Nicotinamide [cytoplasm] ⇌ H+ [periplasm] + Nicotinamide [periplasm]

133. Nicotinamide diffusion extracellular to periplasm
   Nicotinamide [extracellular] ⇌ Nicotinamide [periplasm]

134. Nitrosochloramphenicol diffusion extracellular to periplasm
   Nitrosochloramphenicol [extracellular] ⇌ Nitrosochloramphenicol [periplasm]

135. Nitrosochloramphenicol transport, reversible, hypothetical reaction, periplasmatic
   Nitrosochloramphenicol [periplasm] ⇌ Nitrosochloramphenicol [cytoplasm]

136. Transport of Ammonium ion, periplasmatic
   Ammonium [periplasm] ⇌ Ammonium [cytoplasm]

137. Ammonium diffusion extracellular to periplasm
   Ammonium [extracellular] ⇌ Ammonium [periplasm]

138. Nitrazepam, Benzalin, Neozepam diffusion extracellular to periplasm
   Nitrazepam, Benzalin, Neozepam [extracellular] ⇌ Nitrazepam, Benzalin, Neozepam [periplasm]

139. Nitrazepam transport, reversible, hypothetical reaction, periplasmatic
   Nitrazepam, Benzalin, Neozepam [periplasm] ⇌ Nitrazepam, Benzalin, Neozepam [cytoplasm]

140. O2 diffusion extracellular to periplasm
   O2 [extracellular] ⇌ O2 [periplasm]

141. O2 Transport (Diffusion), periplasmatic
   O2 [periplasm] ⇌ O2 [cytoplasm]

142. octadecanoate (n-C18:0) diffusion extracellular to periplasm
   octadecanoate (n-C18:0) [extracellular] ⇌ octadecanoate (n-C18:0) [periplasm]

143. Octadecanoate transport via proton symport, periplasmatic
   H+ [periplasm] + octadecanoate (n-C18:0) [periplasm] → H+ [cytoplasm] + octadecanoate (n-C18:0) [cytoplasm]

144. Lead diffusion extracellular to periplasm
   Lead [extracellular] ⇌ Lead [periplasm]

145. Lead (Pb+2) ABC transporter, periplasmatic
   ATP [cytoplasm] + H2O [cytoplasm] + Lead [cytoplasm] → ADP [cytoplasm] + H+ [cytoplasm] + Lead [periplasm] + phosphate [cytoplasm]

146. p-Cresol diffusion extracellular to periplasm
   p-Cresol [extracellular] ⇌ p-Cresol [periplasm]

147. p-cresol transport via proton symport, periplasmatic
   H+ [periplasm] + p-Cresol [periplasm] ⇌ H+ [cytoplasm] + p-Cresol [cytoplasm]

148. Protoheme diffusion extracellular to periplasm
   Protoheme [extracellular] ⇌ Protoheme [periplasm]

149. Heme transport via ABC system, periplasmatic
   ATP [cytoplasm] + H2O [cytoplasm] + Protoheme [periplasm] → ADP [cytoplasm] + H+ [cytoplasm] + Protoheme [cytoplasm] + phosphate [cytoplasm]

150. L-phenylalanine diffusion extracellular to periplasm
   L-phenylalanine [extracellular] ⇌ L-phenylalanine [periplasm]

151. L-phenylalanine reversible transport via proton symport, periplasmatic
   H+ [periplasm] + L-phenylalanine [periplasm] ⇌ H+ [cytoplasm] + L-phenylalanine [cytoplasm]

152. Pimelate diffusion extracellular to periplasm
   Pimelate [extracellular] ⇌ Pimelate [periplasm]

153. pimelate transport via diffusion, reversible, periplasmatic
   Pimelate [periplasm] ⇌ Pimelate [cytoplasm]

154. phosphate transport via ABC system, periplasmatic
   ATP [cytoplasm] + H2O [cytoplasm] + phosphate [periplasm] → ADP [cytoplasm] + H+ [cytoplasm] + 2 phosphate [cytoplasm]

155. PIt7ir, periplasmatic
   3 Sodium [periplasm] + phosphate [periplasm] → 3 Sodium [cytoplasm] + phosphate [cytoplasm]

156. hydrogenphosphate diffusion extracellular to periplasm
   phosphate [extracellular] ⇌ phosphate [periplasm]

157. Propionate transport via proton symport reversible, periplasmatic
   H+ [cytoplasm] + Propionate [cytoplasm] ⇌ H+ [periplasm] + Propionate [periplasm]

158. propionate diffusion extracellular to periplasm
   Propionate [extracellular] ⇌ Propionate [periplasm]

159. L-proline diffusion extracellular to periplasm
   L-proline [extracellular] ⇌ L-proline [periplasm]

160. L-Proline Reversible Transport via Proton Symport, periplasmatic
   H+ [periplasm] + L-proline [periplasm] ⇌ H+ [cytoplasm] + L-proline [cytoplasm]

161. Putrescine diffusion extracellular to periplasm
   Putrescine [extracellular] ⇌ Putrescine [periplasm]

162. putrescine transport in via proton symport, periplasmatic
   H+ [periplasm] + Putrescine [periplasm] → H+ [cytoplasm] + Putrescine [cytoplasm]

163. Ubiquinone-8 uptake via ABC transporter, periplasmatic
   ATP [cytoplasm] + H2O [cytoplasm] + Ubiquinone-8 [periplasm] → ADP [cytoplasm] + H+ [cytoplasm] + phosphate [cytoplasm] + Ubiquinone-8 [cytoplasm]

164. Ubiquinone-8 diffusion extracellular to periplasm
   Ubiquinone-8 [extracellular] ⇌ Ubiquinone-8 [periplasm]

165. beta-glucuronidase reaction product export R406, periplasmatic
   R406 [cytoplasm] → R406 [periplasm]

166. R406 diffusion extracellular to periplasm
   R406 [extracellular] ⇌ R406 [periplasm]

167. R788 (Fostamatinib) diffusion extracellular to periplasm
   R788 (Fostamatinib) [extracellular] ⇌ R788 (Fostamatinib) [periplasm]

168. R788 (Fostamatinib) transport in via proton symport, periplasmatic
   H+ [periplasm] + R788 (Fostamatinib) [periplasm] → H+ [cytoplasm] + R788 (Fostamatinib) [cytoplasm]

169. Riboflavin diffusion extracellular to periplasm
   Riboflavin [extracellular] ⇌ Riboflavin [periplasm]

170. riboflavin transport in via proton symport reversible, periplasmatic
   H+ [periplasm] + Riboflavin [periplasm] ⇌ H+ [cytoplasm] + Riboflavin [cytoplasm]

171. Siroheme diffusion extracellular to periplasm
   Siroheme [extracellular] ⇌ Siroheme [periplasm]

172. Siroheme transport via ABC system, periplasmatic
   ATP [cytoplasm] + H2O [cytoplasm] + Siroheme [periplasm] → ADP [cytoplasm] + H+ [cytoplasm] + phosphate [cytoplasm] + Siroheme [cytoplasm]

173. sulfate diffusion extracellular to periplasm
   sulfate [extracellular] ⇌ sulfate [periplasm]

174. sulfate transport in via proton symport, periplasmatic
   H+ [periplasm] + sulfate [periplasm] ⇌ H+ [cytoplasm] + sulfate [cytoplasm]

175. Spermidine diffusion extracellular to periplasm
   Spermidine [extracellular] ⇌ Spermidine [periplasm]

176. spermidine transport via ABC system, periplasmatic, EC 3.6.3.31
   ATP [cytoplasm] + H2O [cytoplasm] + Spermidine [periplasm] → ADP [cytoplasm] + H+ [cytoplasm] + phosphate [cytoplasm] + Spermidine [cytoplasm]

177. Sorivudine diffusion extracellular to periplasm
   Sorivudine [extracellular] ⇌ Sorivudine [periplasm]

178. Sorivudine transport in via proton symport, periplasmatic
   H+ [periplasm] + Sorivudine [periplasm] → H+ [cytoplasm] + Sorivudine [cytoplasm]

179. Succinate diffusion extracellular to periplasm
   Succinate [extracellular] ⇌ Succinate [periplasm]

180. succinate transport via proton symport, periplasmatic
   H+ [periplasm] + Succinate [periplasm] ⇌ H+ [cytoplasm] + Succinate [cytoplasm]

181. L-threonine diffusion extracellular to periplasm
   L-threonine [extracellular] ⇌ L-threonine [periplasm]

182. L-threonine reversible transport via proton symport, periplasmatic
   H+ [periplasm] + L-threonine [periplasm] ⇌ H+ [cytoplasm] + L-threonine [cytoplasm]

183. Thymidine diffusion extracellular to periplasm
   Thymidine [extracellular] ⇌ Thymidine [periplasm]

184. Thymidine Transport in via Proton Symport Reversible, periplasmatic
   H+ [periplasm] + Thymidine [periplasm] ⇌ H+ [cytoplasm] + Thymidine [cytoplasm]

185. L-tryptophan diffusion extracellular to periplasm
   L-tryptophan [extracellular] ⇌ L-tryptophan [periplasm]

186. L-tryptophan reversible transport via proton symport, periplasmatic
   H+ [periplasm] + L-tryptophan [periplasm] ⇌ H+ [cytoplasm] + L-tryptophan [cytoplasm]

187. tetradecanoate (n-C14:0) diffusion extracellular to periplasm
   tetradecanoate (n-C14:0) [extracellular] ⇌ tetradecanoate (n-C14:0) [periplasm]

188. Tetradecanoate transport via proton symport, periplasmatic
   H+ [periplasm] + tetradecanoate (n-C14:0) [periplasm] → H+ [cytoplasm] + tetradecanoate (n-C14:0) [cytoplasm]

189. L-tyrosine diffusion extracellular to periplasm
   L-tyrosine [extracellular] ⇌ L-tyrosine [periplasm]

190. L-tyrosine reversible transport via proton symport, periplasmatic
   H+ [periplasm] + L-tyrosine [periplasm] ⇌ H+ [cytoplasm] + L-tyrosine [cytoplasm]

191. Urea diffusion extracellular to periplasm
   Urea [extracellular] ⇌ Urea [periplasm]

192. Urea Transport via Facilitate Diffusion, periplasmatic
   Urea [periplasm] ⇌ Urea [cytoplasm]

193. Uridine diffusion extracellular to periplasm
   Uridine [extracellular] ⇌ Uridine [periplasm]

194. Uridine Transport in via Proton Symport Reversible, periplasmatic
   H+ [periplasm] + Uridine [periplasm] ⇌ H+ [cytoplasm] + Uridine [cytoplasm]

195. L-valine diffusion extracellular to periplasm
   L-valine [extracellular] ⇌ L-valine [periplasm]

196. L-valine reversible transport via proton symport, periplasmatic
   H+ [periplasm] + L-valine [periplasm] ⇌ H+ [cytoplasm] + L-valine [cytoplasm]